One subsystem of filtered-Reactions.tbl (DriesClose/Validation-PaRMMoSaHN), a genome-scale metabolic model of an organism or community that the file does not name: 3 reactions and 1 gene.

- H+ + Malonyl-CoA -> CO2 + Acetyl-CoA in the cytosol. malonyl-CoA carboxy-lyase (acetyl-CoA-forming) (EC 4.1.1.9), encoded by MAHDIM_04625. KEGG R00233; MetaNetX MNXR101412.
- Methylmalonyl-CoA -> CO2 + Propionyl-CoA in the cytosol. Methylmalonyl-CoA carboxy-lyase (EC 4.1.1.9), encoded by MAHDIM_04625. KEGG R05373; MetaNetX MNXR109524.
- H+ + L-methylmalonyl-CoA -> CO2 + Propionyl-CoA in the cytosol. methylmalonyl-CoA carboxy-lyase (EC 4.1.1.9), encoded by MAHDIM_04625.

Subsystem: tetracenomycin C biosynthesis